AGORA2 Escherichia coli H120: Unassigned
Organism: Escherichia coli H120
5 reactions and 9 genes.

1. Propanoate:CoA ligase (AMP-forming) irreversible
   ATP + H+ + Propionate → Propinol adenylate + Diphosphate  (cytosol)
   Genes: WP_000078239.1 or EREG_RS12315

2. Propinol Adenylate:Coa Ligase (AMP-Forming) Ec:6.2.1.17 Ec:6.2.1.1
   Propinol adenylate + CoA ⇌ AMP + H+ + Propanoyl-CoA  (cytosol)
   Genes: WP_000078239.1 or EREG_RS12315

3. ATP:(R)-Glycerate 3-Phosphotransferase Ec:2.7.1.31
   ATP + D-glycerate → 3-Phospho-D-glycerate + ADP + H+  (cytosol)
   Genes: (EREG_RS07965 or WP_000706355.1 or WP_001299416.1) or (WP_000789751.1 or EREG_RS20820 or EREG_RS05725)

4. Isocitrate:NADP+ Oxidoreductase (Decarboxylating) Ec:1.1.1.42
   Isocitrate + NADP+ ⇌ oxalatosuccinate(3-) + H+ + NADPH  (cytosol)
   Genes: EREG_RS18470

5. Oxalosuccinate:NADP+ Oxidoreductase (Decarboxylating) Ec:1.1.1.42
   oxalatosuccinate(3-) + H+ → 2-Oxoglutarate + CO2  (cytosol)
   Genes: EREG_RS18470

Genes: EREG_RS18470, WP_000078239.1, EREG_RS12315, EREG_RS07965, WP_000706355.1, WP_001299416.1, WP_000789751.1, EREG_RS20820, EREG_RS05725